One subsystem of Lactobacillus paracasei subsp. paracasei Lpp122 (Tjmoutinho/Lactobacillus), a genome-scale metabolic model of Lacticaseibacillus paracasei subsp. paracasei Lpp122: 13 reactions and 13 genes.
The model file names no subsystems; reactions are grouped by the subsystem or pathway that their identifiers have in BiGG, VMH, KEGG or MetaCyc, so a group may be only a fragment of its pathway.

1. Succinate-semialdehyde:NADP+ oxidoreductase, EC 1.2.1.16, 1.2.1.79
   H2O + NADP + 4-Oxobutanoate → NADPH + Succinate + 2 H+  (cytosol)
   Genes: 1256218_._3_._peg_._1476

2. N-Acetyl-L-aspartate amidohydrolase, EC 3.5.1.15
   H2O + N-Acetyl-L-aspartate ⇌ Acetate + L-Aspartate  (cytosol)
   Genes: 1256218_._3_._peg_._2037

3. L-Aspartate:2-oxoglutarate aminotransferase, EC 2.6.1.1
   2-Oxoglutarate + L-Aspartate ⇌ L-Glutamate + Oxaloacetate  (cytosol)
   Genes: 1256218_._3_._peg_._1193

4. L-Glutamate:ammonia ligase (ADP-forming), EC 6.3.1.2
   ATP + NH3 + L-Glutamate → ADP + Phosphate + L-Glutamine + H+  (cytosol)
   Genes: 1256218_._3_._peg_._94

5. L-Glutamate:NADP+ oxidoreductase (transaminating), EC 1.4.1.13
   NADP + 2 L-Glutamate ⇌ NADPH + 2-Oxoglutarate + L-Glutamine + H+  (cytosol)
   Genes: 1256218_._3_._peg_._482 and 1256218_._3_._peg_._483

6. L-Glutamate:NADP+ oxidoreductase (deaminating), EC 1.4.1.3, 1.4.1.4
   H2O + NADP + L-Glutamate ⇌ NADPH + NH3 + 2-Oxoglutarate + H+  (cytosol)
   Genes: 1256218_._3_._peg_._693

7. L-Citrulline:L-aspartate ligase (AMP-forming), EC 6.3.4.5
   ATP + L-Aspartate + Citrulline ⇌ PPi + AMP + 2 H+ + L-Argininosuccinate  (cytosol)
   Genes: 1256218_._3_._peg_._778

8. 2-(Nomega-L-arginino)succinate arginine-lyase (fumarate-forming), EC 4.3.2.1
   L-Argininosuccinate ⇌ L-Arginine + Fumarate  (cytosol)
   Genes: 1256218_._3_._peg_._779

9. L-Aspartate ammonia-lyase, EC 3.5.1.38, 4.3.1.1
   L-Aspartate ⇌ NH3 + Fumarate  (cytosol)
   Genes: 1256218_._3_._peg_._828

10. Succinate-semialdehyde:NAD+ oxidoreductase, EC 1.2.1.16, 1.2.1.24
   H2O + NAD + 4-Oxobutanoate → NADH + Succinate + 2 H+  (cytosol)
   Genes: 1256218_._3_._peg_._1476

11. Carbon-dioxide:ammonia ligase (ADP-forming,carbamate-phosphorylating), EC 6.3.4.16, 6.3.4.16-
   H2O + 2 ATP + CO2 + NH3 ⇌ 2 ADP + Phosphate + 3 H+ + Carbamoylphosphate  (cytosol)
   Genes: 1256218_._3_._peg_._465

12. L-Alanine:NAD+ oxidoreductase (deaminating), EC 1.4.1.1
   H2O + NAD + L-Alanine ⇌ NADH + NH3 + Pyruvate + H+  (cytosol)
   Genes: 1256218_._3_._peg_._2173

13. L-Asparagine amidohydrolase, EC 3.5.1.1, 3.5.1.38
   H2O + L-Asparagine → NH3 + L-Aspartate  (cytosol)
   Genes: 1256218_._3_._peg_._972

Subsystem: Alanine, aspartate and glutamate metabolism